One subsystem of AGORA 1.03 Finegoldia magna ATCC 29328, a genome-scale metabolic model of Finegoldia magna ATCC 29328: 60 reactions and 22 genes.

reaction | equation | compartment | EC | gene rule | PMID
deoxycytidine kinase | ATP + Deoxycytidine <-> ADP + dCMP + H+ | cytosol | - | - | -
Cytidylate Kinase (dCMP) | ATP + dCMP <-> ADP + dCDP | cytosol | 2.7.4.13, 2.7.4.14, 2.7.4.25 | g.927.peg.783 | -
adenylate kinase (dCTP) | AMP + dCTP <-> ADP + dCDP | cytosol | - | 334413.6.peg.374 | -
Nucleoside-Diphosphate Kinase (ATP:dCDP) | ATP + dCDP <-> ADP + dCTP | cytosol | 2.7.4.6 | - | -
Adenylate Kinase | AMP + ATP <-> 2 ADP | cytosol | 2.7.4.3 | 334413.6.peg.374 | -
Adentylate Kinase (GTP) | AMP + GTP <-> ADP + GDP | cytosol | 2.7.4.10, 2.7.4.4 | 334413.6.peg.374 | -
Adenylate Cyclase | ATP -> 3,5-cyclic AMP(1-) + Diphosphate | cytosol | 4.6.1.1 | g.927.peg.1250 or g.927.peg.1250 | -
Adenosine Kinase | Adenosine + ATP -> ADP + AMP + H+ | cytosol | 2.7.1.20, 2.7.1.74 | g.927.peg.1773 | -
ADPribose Diphosphatase | ADPribose + H2O -> AMP + 2 H+ + alpha-D-Ribose 5-phosphate | cytosol | 3.6.1.13 | g.927.peg.464 | -
Adenylosuccinate Synthase | L-aspartate(1-) + GTP + IMP -> N6-(1,2-Dicarboxyethyl)-AMP + GDP + 2 H+ + phosphate | cytosol | 6.3.4.4 | 334413.6.peg.333 | -
3, 5-Bisphosphate Nucleotidase | H2O + adenosine 3,5-bismonophosphate(4-) -> AMP + phosphate | cytosol | 3.1.3.7, 3.1.3.97 | unknown gene | -
ATPcytidine 5-Phosphotransferase | ATP + Cytidine -> ADP + CMP + H+ | cytosol | 2.7.1.213, 2.7.1.48 | g.927.peg.94 or g.927.peg.1057 | -
cytidine kinase (GTP) | Cytidine + GTP -> CMP + GDP + H+ | cytosol | 2.7.1.213, 2.7.1.48 | g.927.peg.94 or g.927.peg.1057 | -
Cytidylate Kinase (CMP) | ATP + CMP <-> ADP + CDP | cytosol | 2.7.4.14, 2.7.4.25 | g.927.peg.783 | -
adenylate kinase (CTP) | AMP + CTP <-> ADP + CDP | cytosol | - | 334413.6.peg.374 | -
Nucleoside-Diphosphate Kinase (ATP:CDP) | ATP + CDP <-> ADP + CTP | cytosol | 2.7.4.6 | - | -
ribonucleoside-triphosphate reductase (CTP) | CTP + Reduced thioredoxin -> dCTP + H2O + Oxidized thioredoxin | cytosol | 1.17.4.2 | g.927.peg.543 | -
Ribonucleoside-Diphosphate Reductase (CDP) | CDP + Reduced thioredoxin -> dCDP + H2O + Oxidized thioredoxin | cytosol | 1.17.4.1 | g.927.peg.517 or g.927.peg.379 | -
Deoxyuridine Kinase (ATP:Deoxyuridine) | ATP + Deoxyuridine -> ADP + dUMP + H+ | cytosol | 2.7.1.145, 2.7.1.21 | g.927.peg.1460 | -
Thymidylate Synthase | dUMP + 5,10-Methylenetetrahydrofolate -> 7,8-Dihydrofolate + dTMP | cytosol | 2.1.1.45 | unknown gene | -
DTMP Kinase | ATP + dTMP -> ADP + dTDP | cytosol | 2.7.4.12, 2.7.4.13, 2.7.4.9 | g.927.peg.27 | -
adenylate kinase (dTTP) | AMP + dTTP <-> ADP + dTDP | cytosol | - | 334413.6.peg.374 | -
Nucleoside-Diphosphate Kinase (ATP:dTDP) | ATP + dTDP <-> ADP + dTTP | cytosol | 2.7.4.6 | - | -
ATP:dUMP Phosphotransferase | ATP + dUMP <-> ADP + dUDP | cytosol | - | g.927.peg.1321 | -
adenylate kinase (dUTP) | AMP + dUTP <-> ADP + dUDP | cytosol | - | 334413.6.peg.374 | -
Nucleoside-Diphosphate Kinase (ATP:dUDP) | ATP + dUDP <-> ADP + dUTP | cytosol | 2.7.4.6 | - | -
Deoxyuridine Phosphorylase | Deoxyuridine + phosphate <-> 2-Deoxy-D-ribose 1-phosphate + uracil | cytosol | 2.4.2.1, 2.4.2.2, 2.4.2.3 | g.927.peg.1343 | -
Guanosine ribohydrolase | Guanosine + H2O -> Guanine + D-ribose | cytosol | 3.2.2.1, 3.2.2.8 | g.927.peg.103 | -
IMP Dehydrogenase | H2O + IMP + NAD+ -> H+ + NADH + Xanthosine 5-phosphate | cytosol | 1.1.1.205 | 334413.6.peg.514 | -
GMP Synthase | ATP + L-glutamine + H2O + Xanthosine 5-phosphate -> AMP + L-glutamate(1-) + GMP + 2 H+ + Diphosphate | cytosol | 6.3.5.2 | 334413.6.peg.519 | -
Guanylate Kinase (GMP:ATP) | ATP + GMP <-> ADP + GDP | cytosol | 2.7.4.8 | g.927.peg.1321 or g.927.peg.1321 | -
guanylate kinase (GMPdATP) | dATP + GMP <-> dADP + GDP | cytosol | 2.7.4.8 | g.927.peg.1321 | -
adenylate kinase (dATP) | AMP + dATP <-> ADP + dADP | cytosol | - | 334413.6.peg.374 | -
Nucleoside-Diphosphate Kinase (ATP:dADP) | ATP + dADP <-> ADP + dATP | cytosol | 2.7.4.6 | - | -
ATP:AMP Phosphotransferase Ec:2.7.4.11 | ATP + dAMP(2-) <-> ADP + dADP | cytosol | - | g.927.peg.1648 | -
Inosine hydrolase | H2O + Inosine -> Hypoxanthine + D-ribose | cytosol | 3.2.2.1, 3.2.2.2, 3.2.2.8 | g.927.peg.103 | -
Nucleoside-Diphosphate Kinase (ATP:GDP) | ATP + GDP <-> ADP + GTP | cytosol | 2.7.4.6 | - | -
Nucleoside-Diphosphate Kinase (ATP:UDP) | ATP + UDP <-> ADP + UTP | cytosol | 2.7.4.6 | - | -
CTP Synthase (NH3) | ATP + Ammonium + UTP -> ADP + CTP + 2 H+ + phosphate | cytosol | 6.3.4.2 | g.927.peg.692 | -
UTPcytidine 5-phosphotransferase | Cytidine + UTP -> CMP + H+ + UDP | cytosol | - | g.927.peg.94 or g.927.peg.1057 | -
ribonucleoside-triphosphate reductase (UTP) | Reduced thioredoxin + UTP -> dUTP + H2O + Oxidized thioredoxin | cytosol | 1.17.4.2 | g.927.peg.543 | -
Uridine triphosphate:AMP phosphotransferase | AMP + UTP <-> ADP + UDP | cytosol | - | 334413.6.peg.374 | -
Purine-Nucleoside Phosphorylase (Adenosine) | Adenosine + phosphate <-> Adenine + alpha-D-Ribose 1-phosphate | cytosol | 2.4.2.1 | g.927.peg.1343 | -
Purine-Nucleoside Phosphorylase (Xanthosine) | phosphate + xanthosine <-> alpha-D-Ribose 1-phosphate + Xanthine | cytosol | 2.4.2.-, 2.4.2.1 | g.927.peg.1343 | -
Ribonucleoside-Diphosphate Reductase (ADP) | ADP + Reduced thioredoxin -> dADP + H2O + Oxidized thioredoxin | cytosol | 1.17.4.1 | g.927.peg.517 or g.927.peg.379 | -
Ribonucleoside-Diphosphate Reductase (GDP) | GDP + Reduced thioredoxin -> dGDP + H2O + Oxidized thioredoxin | cytosol | 1.17.4.1 | g.927.peg.517 or g.927.peg.379 | -
adenylate kinase (dGTP) | AMP + dGTP <-> ADP + dGDP | cytosol | - | 334413.6.peg.374 | -
Deoxyguanylate Kinase (dGMP:ATP) | ATP + dGMP <-> ADP + dGDP | cytosol | 2.7.4.12, 2.7.4.13, 2.7.4.8 | g.927.peg.1321 or g.927.peg.1321 | -
Nucleoside-Diphosphate Kinase (ATP:dGDP) | ATP + dGDP <-> ADP + dGTP | cytosol | 2.7.4.6 | - | -
Nucleoside triphosphate tripolyhydrolase | dGTP + H2O -> Deoxyguanosine + triphosphate(5-) | cytosol | 3.1.5.1 | g.927.peg.968 | -
ATP:Deoxyguanosine 5-Phosphotransferase | ATP + Deoxyguanosine -> ADP + dGMP + H+ | cytosol | - | - | -
adenylate kinase (Inorganic triphosphate) | AMP + triphosphate(5-) <-> ADP + Diphosphate | cytosol | 2.7.4.3 | g.927.peg.1648 | -
Ribonucleoside-Diphosphate Reductase (UDP) | Reduced thioredoxin + UDP -> dUDP + H2O + Oxidized thioredoxin | cytosol | 1.17.4.1 | g.927.peg.517 or g.927.peg.379 | -
ribonucleoside-triphosphate reductase (ATP) | ATP + Reduced thioredoxin -> dATP + H2O + Oxidized thioredoxin | cytosol | 1.17.4.2 | g.927.peg.543 | -
ribonucleoside-triphosphate reductase (GTP) | GTP + Reduced thioredoxin -> dGTP + H2O + Oxidized thioredoxin | cytosol | 1.17.4.2 | g.927.peg.543 | -
Thymidine Kinase (ATP:Thymidine) | ATP + Thymidine -> ADP + dTMP + H+ | cytosol | 2.7.1.145, 2.7.1.21 | g.927.peg.1460 | -
UMP Kinase | ATP + UMP <-> ADP + UDP | cytosol | 2.7.4.14, 2.7.4.22, 2.7.4.4 | 334413.6.peg.913 | -
Xanthosine hydrolase | H2O + xanthosine -> D-ribose + Xanthine | cytosol | 3.2.2.1 | g.927.peg.103 | -
ITPcytidine 5-phosphotransferase | Cytidine + ITP(3-) -> CMP + H+ + IDP(3-) | cytosol | - | g.927.peg.783 | -
Nucleoside-Diphosphate Kinase (ATP:IDP) | ATP + IDP(3-) <-> ADP + ITP(3-) | cytosol | 2.7.4.6 | - | -

Genes: 334413.6.peg.374, g.927.peg.1648, g.927.peg.1250, g.927.peg.1773, g.927.peg.464, 334413.6.peg.333, g.927.peg.692, g.927.peg.94, g.927.peg.1057, g.927.peg.783, g.927.peg.1321, g.927.peg.27, g.927.peg.1460, g.927.peg.1343, 334413.6.peg.519, g.927.peg.103, 334413.6.peg.514, g.927.peg.968, g.927.peg.517, g.927.peg.379, g.927.peg.543, 334413.6.peg.913

Subsystem: Nucleotide interconversion